239935.2189 (emmamglass/ProbioticsAndWomensHealth): Taurine and hypotaurine metabolism
Organism: Akkermansia muciniphila
3 reactions and 2 genes.
The model file names no subsystems; reactions are grouped by the subsystem or pathway that their identifiers have in BiGG, VMH, KEGG or MetaCyc, so a group may be only a fragment of its pathway.
The model names genes by KEGG entries, such as amu:Amuc_1428. These are probably homologs, not this organism's own genes.

1. Acetyl-Coa:Phosphate Acetyltransferase, EC 2.3.1.8
   Acetyl-CoA + Phosphate <=> Acetylphosphate + CoA  (cytosol)
   Genes: amu:Amuc_1428

2. 3-Sulfino-L-alanine carboxy-lyase, EC 4.1.1.15, 4.1.1.29
   H+ + 3-Sulfinoalanine => Hypotaurine + CO2  (cytosol)
   Genes: amu:Amuc_0372

3. 3-Sulfo-L-Alanine Carboxy-Lyase (Taurine-Forming), EC 4.1.1.-, 4.1.1.15, 4.1.1.29
   H+ + L-Cysteate => Taurine + CO2  (cytosol)
   Genes: amu:Amuc_0372